Pseudomonas putida KT2440 merged with RP_model_1_4 (brsynth/rptools): kegg:Glycine, serine and threonine metabolism
Organism: Pseudomonas putida KT2440
24 reactions and 31 genes.

1. R14957F70, EC 4.2.1.20
   H2O + D-glyceraldehyde 3-phosphate + L-tryptophan <-> L-serine + (1S,2R)-1-C-(indol-3-yl)glycerol 3-phosphate  (cytoplasm)
   Genes: TRPA_PSEPK and TRPB_PSEPK

2. R33AD4AE6, EC 2.1.2.1
   (6R)-5,10-methylenetetrahydrofolate + H2O + glycine <-> L-serine + (6S)-5,6,7,8-tetrahydrofolate  (cytoplasm)
   Genes: GLYA1_PSEPK or GLYA2_PSEPK

3. R8B7D9DD0_1, EC 4.3.1.15, 4.3.1.17, 4.3.1.19
   NH4(+) + pyruvate <-> L-serine  (cytoplasm)
   Genes: Q88I57_PSEPK or Q88P66_PSEPK or Q88R37_PSEPK

4. R8B7D9DD0_2, EC 4.3.1.15, 4.3.1.17, 4.3.1.19
   NH4(+) + pyruvate <-> L-serine  (cytoplasm)
   Genes: Q88CN1_PSEPK or Q88HB4_PSEPK

5. R1723CBEB, EC 4.1.2.48, 4.1.2.49, 4.1.2.5
   L-allo-threonine <-> glycine + acetaldehyde  (cytoplasm)
   Genes: Q88R13_PSEPK

6. R1E93863E, EC 4.1.2.48, 4.1.2.5
   L-threonine <-> glycine + acetaldehyde  (cytoplasm)
   Genes: Q88R13_PSEPK

7. R1BC7F65A, EC 2.6.1.76
   2-oxoglutarate + L-2,4-diaminobutanoate <-> L-aspartate 4-semialdehyde + L-glutamate  (cytoplasm)
   Genes: Q88F75_PSEPK or Q88J49_PSEPK

8. R9A20F05E, EC 1.1.1.3
   H(+) + NADH + L-aspartate 4-semialdehyde <-> L-homoserine + NAD(+)  (cytoplasm)
   Genes: Q88MU8_PSEPK

9. RE3CAD578, EC 2.7.1.39
   ATP + L-homoserine -> H(+) + O-phosphonato-L-homoserine(2-) + ADP  (cytoplasm)
   Genes: Q88RK8_PSEPK

10. RF3AD9ECA, EC 4.2.3.1
   O-phosphonato-L-homoserine(2-) + H2O -> L-threonine + phosphate  (cytoplasm)
   Genes: Q88MU7_PSEPK

11. R32A68C5A, EC 4.3.1.19
   L-threonine -> NH4(+) + 2-oxobutanoate  (cytoplasm)
   Genes: Q88CN1_PSEPK or Q88HB4_PSEPK

12. R86D09FA4, EC 4.4.1.1
   NH4(+) + 2-oxobutanoate + L-cysteine <-> H2O + L-cystathionine  (cytoplasm)
   Genes: Q88E72_PSEPK or Q88Q39_PSEPK

13. R5AE776FD, EC 1.1.1.1
   NAD(+) + choline -> H(+) + NADH + betaine aldehyde  (cytoplasm)
   Genes: BETA_PSEPK

14. R9F6FFF00, EC 1.2.1.8
   H2O + betaine aldehyde + NAD(+) -> 2 H(+) + NADH + betaine  (cytoplasm)
   Genes: BETB_PSEPK

15. RD072B213, EC 2.1.1.5
   homocysteine zwitterion + betaine -> N,N-dimethylglycine + L-methionine  (cytoplasm)

16. R5B628301, EC 1.1.1.26, 1.1.1.29, 1.1.1.81
   D-glycerate + NAD(+) <-> H(+) + NADH + 3-hydroxypyruvate  (cytoplasm)
   Genes: Q88PT6_PSEPK

17. RD7E92D69, EC 1.1.1.95
   3-phospho-D-glycerate + NAD(+) <-> H(+) + NADH + 3-phosphonooxypyruvate  (cytoplasm)
   Genes: Q88CM5_PSEPK

18. RB032AF38, EC 2.6.1.52
   2-oxoglutarate + O-phospho-L-serine <-> 3-phosphonooxypyruvate + L-glutamate  (cytoplasm)
   Genes: SERC_PSEPK

19. R1F73F81, EC 2.7.2.4
   ATP + L-aspartate -> 4-phospho-L-aspartate + ADP  (cytoplasm)
   Genes: AK_PSEPK

20. RBA7B9632, EC 1.2.1.11
   H(+) + 4-phospho-L-aspartate + NADPH -> L-aspartate 4-semialdehyde + NADP(+) + phosphate  (cytoplasm)
   Genes: Q88LE4_PSEPK

21. R4ED37718, EC 2.7.1.31
   D-glycerate + ATP -> H(+) + 3-phospho-D-glycerate + ADP  (cytoplasm)
   Genes: Q88I24_PSEPK

22. R435A649E, EC 5.4.2.1, 5.4.2.11, 5.4.2.12
   3-phospho-D-glycerate <-> 2-phospho-D-glycerate  (cytoplasm)
   Genes: GPMI_PSEPK

23. RD5D4BE96, EC 3.1.3.3
   H2O + O-phospho-L-serine -> L-serine + phosphate  (cytoplasm)
   Genes: Q88DB8_PSEPK

24. RD6795C13, EC 1.5.3.1
   H2O + sarcosine + O2 -> H2O2 + glycine + formaldehyde  (cytoplasm)
   Genes: Q88R08_PSEPK and Q88R09_PSEPK and Q88R10_PSEPK and Q88R11_PSEPK